One subsystem of blankName (SysBioChalmers/Yarrowia_Multifactor), a genome-scale metabolic model of Yarrowia lipolytica CLIB122: 30 reactions and 23 genes.

1. Aminoacetone:oxygen oxidoreductase(deaminating)(flavin-containing)
   H2O + oxygen + aminoacetone → ammonium + hydrogen peroxide + methylglyoxal  (cytoplasm)

2. aspartate kinase
   ATP + L-aspartate → ADP + 4-phospho-L-aspartate  (cytoplasm)
   Genes: YALI0D11704g

3. aspartate-semialdehyde dehydrogenase
   H+_p+1 + NADPH + 4-phospho-L-aspartate → phosphate + NADP(+) + L-aspartate 4-semialdehyde  (cytoplasm)
   Genes: YALI0D13596g

4. homoserine dehydrogenase (NADP)
   H+_p+1 + NADPH + L-aspartate 4-semialdehyde → NADP(+) + L-homoserine  (cytoplasm)
   Genes: YALI0D01089g

5. L-allo-threonine dehydrogenase
   NADP(+) + L-allothreonine ⇌ H+_p+1 + NADPH + L-2-amino-3-oxobutanoate  (cytoplasm)
   Genes: YALI0C07414g

6. glycine C-acetyltransferase
   CoA + L-2-amino-3-oxobutanoate → acetyl-CoA + L-glycine  (cytoplasm)

7. glycine hydroxymethyltransferase
   L-serine + THF ⇌ H2O + 5,10-methylenetetrahydrofolate + L-glycine  (cytoplasm)
   Genes: YALI0D22484g or YALI0E16346g

8. L-Serine:glyoxylate aminotransferase
   glyoxylate + L-serine ⇌ L-glycine + hydroxypyruvate  (cytoplasm)
   Genes: YALI0E16643g

9. L-Serine:pyruvate aminotransferase
   pyruvate + L-serine ⇌ L-alanine + hydroxypyruvate  (cytoplasm)
   Genes: YALI0F27665g

10. L-serine dehydrogenase
   NADP(+) + L-serine → H+_p+1 + NADPH + L-alpha-formylglycine  (cytoplasm)
   Genes: YALI0C07414g

11. homoserine kinase
   ATP + L-homoserine → H+_p+1 + ADP + O-phospho-L-homoserine  (cytoplasm)
   Genes: YALI0F13453g

12. threonine synthase
   H2O + O-phospho-L-homoserine → phosphate + L-threonine  (cytoplasm)
   Genes: YALI0F23221g

13. L-threonine deaminase
   L-threonine → ammonium + 2-oxobutanoate  (cytoplasm)
   Genes: YALI0E10307g

14. threonine aldolase
   L-threonine → acetaldehyde + L-glycine  (cytoplasm)
   Genes: YALI0A21417g

15. glycine hydroxymethyltransferase
   THF + L-serine → H2O + 5,10-methylenetetrahydrofolate + L-glycine  (mitochondrion)
   Genes: YALI0D22484g or YALI0E16346g

16. glycine-cleavage complex (lipoamide)
   H+_p+1 + L-glycine + lipoamide → CO2 + S(8)-aminomethyldihydrolipoamide  (mitochondrion)
   Genes: YALI0E00242g and YALI0F02849g and YALI0D20768g and YALI0A09856g

17. glycine-cleavage system (lipoamide)
   THF + S(8)-aminomethyldihydrolipoamide → 5,10-methylenetetrahydrofolate + ammonium + dihydrolipoamide  (mitochondrion)
   Genes: YALI0E00242g and YALI0F02849g and YALI0D20768g and YALI0A09856g

18. glycine-cleavage complex (lipoamide)
   NAD + dihydrolipoamide → H+_p+1 + NADH + lipoamide  (mitochondrion)
   Genes: YALI0E00242g and YALI0F02849g and YALI0D20768g and YALI0A09856g

19. glycine-cleavage complex (lipoylprotein)
   H+_p+1 + L-glycine + lipoylprotein_C12H18N2O4S2R2(C2H2NOR)n → CO2 + S(8)-aminomethyldihydrolipoylprotein  (mitochondrion)
   Genes: YALI0A09856g

20. glycine-cleavage complex (lipoylprotein)
   H+_p+1 + THF + S(8)-aminomethyldihydrolipoylprotein → 5,10-methylenetetrahydrofolate + ammonium + dihydrolipoylprotein  (mitochondrion)
   Genes: YALI0F02849g

21. glycine-cleavage complex (lipoylprotein)
   NAD + dihydrolipoylprotein → H+_p+1 + NADH + lipoylprotein_C12H18N2O4S2R2(C2H2NOR)n  (mitochondrion)
   Genes: YALI0D20768g

22. L-allo-threonine aldolase
   L-allothreonine → acetaldehyde + L-glycine  (cytoplasm)
   Genes: YALI0A21417g

23. L-threonine deaminase
   L-threonine → 2-oxobutanoate + ammonium  (mitochondrion)
   Genes: YALI0D02497g

24. phosphoglycerate dehydrogenase
   NAD + 3-phosphoglycerate → H+_p+1 + NADH + 3-phospho-hydroxypyruvate  (cytoplasm)
   Genes: YALI0F09966g

25. phosphoserine transaminase
   L-glutamate + 3-phospho-hydroxypyruvate → 2-oxoglutarate + 3-phospho-serine  (cytoplasm)
   Genes: YALI0F06468g

26. phosphoserine phosphatase (L-serine)
   H2O + 3-phospho-serine → phosphate + L-serine  (cytoplasm)
   Genes: YALI0B20438g

27. cystathionine beta-synthase
   L-homocysteine + L-serine → H2O + L-cystathionine  (cytoplasm)
   Genes: YALI0E09108g

28. cystathionine g-lyase
   H2O + L-cystathionine → ammonium + 2-oxobutanoate + L-cysteine  (cytoplasm)
   Genes: YALI0D00605g or YALI0F05874g

29. L-serine deaminase
   L-serine → pyruvate + ammonium  (cytoplasm)
   Genes: YALI0E10307g

30. serine racemase
   L-serine ⇌ D-serine  (cytoplasm)
   Genes: YALI0E16643g

Genes: YALI0D11704g, YALI0D13596g, YALI0E09108g, YALI0D00605g, YALI0F05874g, YALI0D22484g, YALI0E16346g, YALI0E00242g, YALI0F02849g, YALI0D20768g, YALI0A09856g, YALI0D01089g, YALI0F13453g, YALI0A21417g, YALI0C07414g, YALI0E10307g, YALI0D02497g, YALI0F09966g, YALI0B20438g, YALI0F06468g, YALI0F23221g, YALI0F27665g, YALI0E16643g

Subsystem: Glycine, serine and threonine metabolism